folate polyglutamylation in Nostoc punctiforme
Subsystem of Nostoc-punctiforme (paromita98/RECONSTRUCTION-OF-GENOME-SCALE-METABOLIC-MODEL), a genome-scale metabolic model of Nostoc punctiforme. It holds 7 reactions and 2 genes.

- ATP + L-Glutamate + Dihydropteroate -> Phosphate + H+ + ADP + Dihydrofolate in the cytosol. 7,8-dihydropteroate:L-glutamate ligase (ADP-forming) (EC 6.3.2.12), encoded by NC_010628_1_6198262_6199539.
- ATP + L-Glutamate + Tetrahydrofolate -> Phosphate + H+ + ADP + THF-L-glutamate in the cytosol. Tetrahydrofolate:L-glutamate gamma-ligase (ADP-forming) (EC 6.3.2.17), no gene assigned.
- ATP + Formate + Tetrahydrofolate -> Phosphate + ADP + 10-Formyltetrahydrofolate in the cytosol. Formate:tetrahydrofolate ligase (ADP-forming) (EC 6.3.4.3), no gene assigned.
- ATP + L-Glutamate + 10-Formyltetrahydrofolate -> Phosphate + H+ + ADP + 10-Formyl-THF-L-glutamate in the cytosol. 10-Formyltetrahydrofolate:L-glutamate ligase (ADP-forming) (EC 6.3.2.12), encoded by NC_010628_1_6198262_6199539.
- ATP + L-Glutamate + 10-Formyl-THF-L-glutamate -> Phosphate + H+ + ADP + 10-Formyl-THF-polyglutamate in the cytosol. 10-Formyltetrahydrofolyl L-glutamate:L-glutamate gamma-ligase (ADP-forming) (EC 6.3.2.17), no gene assigned.
- H2O + Glycine + 5-10-Methylenetetrahydrofolate <-> L-Serine + Tetrahydrofolate in the cytosol. 5,10-Methylenetetrahydrofolate:glycine hydroxymethyltransferase (EC 2.1.2.1), encoded by NC_010628_1_6385449_6386729.
- L-Serine + H4MPT -> H2O + Glycine + 5,10-Methylenetetrahydromethanopterin in the cytosol. 5,10-methylenetetrahydromethanopterin:glycine hydroxymethyltransferase (EC 2.1.2.1), encoded by NC_010628_1_6385449_6386729. Closed in the default model.

Genes: NC_010628_1_6385449_6386729, NC_010628_1_6198262_6199539